Sphingolipid metabolism in Ligilactobacillus animalis KCTC 3501 = DSM 20602
Subsystem of Lactobacillus animalis KCTC 3501 = DSM 20602 (Tjmoutinho/Lactobacillus), a genome-scale metabolic model of Ligilactobacillus animalis KCTC 3501 = DSM 20602. It holds 4 reactions and 5 genes.
The model file names no subsystems; reactions are grouped by the subsystem or pathway that their identifiers have in BiGG, VMH, KEGG or MetaCyc, so a group may be only a fragment of its pathway.

- H2O + LacCer <=> Galactose + Glucocerebroside in the cytosol. beta-D-Galactosyl-1,4-beta-D-glucosylceramide galactohydrolase (EC 3.2.1.23), encoded by 930942_._11_._peg_._1723 or 930942_._11_._peg_._949.
- H2O + Digalactosylceramide <=> Galactose + Cerebroside in the cytosol. Digalactosylceramide galactohydrolase (EC 3.2.1.22), encoded by 930942_._11_._peg_._1239.
- Neu5Ac + Cerebroside <=> H2O + GM4 in the cytosol. Acylneuraminyl hydrolase (EC 3.2.1.18), encoded by 930942_._11_._peg_._1662 or 930942_._11_._peg_._30.
- H2O + LacCer <=> beta D-Galactose + Glucocerebroside in the cytosol. beta-D-Galactosyl-1,4-beta-D-glucosylceramide galactohydrolase (EC 3.2.1.23), encoded by 930942_._11_._peg_._1723 or 930942_._11_._peg_._949.